# Cardiolipin Biosynthesis CL(15:0/15:0/16:0/20:0) (SMP0097685, PW098708)

Organism: Drosophila melanogaster
Category: Metabolite Pathway / Metabolic

## Steps
1. NADH + Dihydroxyacetone phosphate + Hydrogen Ion => NAD + Glycerol 3-phosphate; catalysed by Glycerol-3-phosphate dehydrogenase [NAD(+)], cytoplasmic (Gpdh)
2. Pentadecanoyl-CoA + Glycerol 3-phosphate => Coenzyme A + LPA(15:0/0:0); catalysed by BcDNA.GH07066 (mino)
3. Pentadecanoyl-CoA + LPA(15:0/0:0) => Coenzyme A + PA(15:0/15:0); catalysed by 1-acyl-sn-glycerol-3-phosphate acyltransferase (Agpat1)
4. Transport: PA(15:0/15:0) [Mitochondrial Outer Membrane] => PA(15:0/15:0) [Mitochondrial Inner Membrane]
5. Cytidine triphosphate + PA(15:0/15:0) => CDP-DG(15:0/15:0) + Pyrophosphate; catalysed by Phosphatidate cytidylyltransferase (CdsA-RA); EC 2.7.7.41
6. CDP-DG(15:0/15:0) + Glycerol 3-phosphate => Cytidine monophosphate + PGP(15:0/15:0); catalysed by CDP-diacylglycerol--glycerol-3-phosphate 3-phosphatidyltransferase (PL D); EC 2.7.8.5
7. Water + PGP(15:0/15:0) => PG(15:0/15:0) + Phosphate; catalysed by Phosphatidylglycerophosphatase and protein-tyrosine phosphatase 1 (PTPMT1)
8. CDP-DG(16:0/20:0) + PG(15:0/15:0) => Cytidine monophosphate + CL(15:0/15:0/16:0/20:0); catalysed by Probable cardiolipin synthase (CMP-forming) (CLS)

## Linked pathways
Glycolysis via Dihydroxyacetone phosphate

## Proteins
Phosphatidate cytidylyltransferase (CdsA-RA, B6IDT4); BcDNA.GH07066 (mino, Q9Y137); 1-acyl-sn-glycerol-3-phosphate acyltransferase (Agpat1, Q9VYJ4); Glycerol-3-phosphate dehydrogenase [NAD(+)], cytoplasmic (Gpdh, Q9VML0); CDP-diacylglycerol--glycerol-3-phosphate 3-phosphatidyltransferase (PL D, Q9VE36); Phosphatidylglycerophosphatase and protein-tyrosine phosphatase 1 (PTPMT1, Q9VCI6); Probable cardiolipin synthase (CMP-forming) (CLS, Q9VBN4)

## Metabolites
CDP-DG(15:0/15:0); CDP-DG(16:0/20:0); CL(15:0/15:0/16:0/20:0); Coenzyme A; Cytidine monophosphate; Cytidine triphosphate; Dihydroxyacetone phosphate; Glycerol 3-phosphate; Hydrogen Ion; LPA(15:0/0:0); NAD; NADH; PA(15:0/15:0); PG(15:0/15:0); PGP(15:0/15:0); Pentadecanoyl-CoA; Phosphate; Pyrophosphate; Water

## Description
Cardiolipin (CL) is an important component of the inner mitochondrial membrane where it constitutes about 20% of the total lipid composition. It is essential for the optimal function of numerous enzymes that are involved in mitochondrial energy metabolism (Wikipedia). Cardiolipin biosynthesis occurs mainly in the mitochondria, but there also exists an alternative synthesis route for CDP-diacylglycerol that takes place in the endoplasmic reticulum. This second route may supplement this pathway. All membrane-localized enzymes are coloured dark green in the image. First, dihydroxyacetone phosphate (or glycerone phosphate) from glycolysis is used by the cytosolic enzyme glycerol-3-phosphate dehydrogenase [NAD(+)] to synthesize sn-glycerol 3-phosphate. Second, the mitochondrial outer membrane enzyme glycerol-3-phosphate acyltransferase esterifies an acyl-group to the sn-1 position of sn-glycerol 3-phosphate to form 1-acyl-sn-glycerol 3-phosphate (lysophosphatidic acid or LPA). Third, the enzyme 1-acyl-sn-glycerol-3-phosphate acyltransferase converts LPA into phosphatidic acid (PA or 1,2-diacyl-sn-glycerol 3-phosphate) by esterifying an acyl-group to the sn-2 position of the glycerol backbone. PA is then transferred to the inner mitochondrial membrane to continue cardiolipin synthesis. Fourth, magnesium-dependent phosphatidate cytidylyltransferase catalyzes the conversion of PA into CDP-diacylglycerol. Fifth, CDP-diacylglycerol--glycerol-3-phosphate 3-phosphatidyltransferase synthesizes phosphatidylglycerophosphate (PGP). Sixth, phosphatidylglycerophosphatase and protein-tyrosine phosphatase dephosphorylates PGP to form phosphatidylglycerol (PG). Last, cardiolipin synthase catalyzes the synthesis of cardiolipin by transferring a phosphatidyl group from a second CDP-diacylglycerol to PG. It requires a divalent metal cation cofactor.

## References
PMID 21676256, PMID 22409430, PMID 21985965, PMID 10731132, PMID 12537568, PMID 12537572